One subsystem of KBase model GCF_000187005.1, a genome-scale metabolic model of Thermus scotoductus SA-01: 48 reactions and 32 genes.
The model file names no subsystems; reactions are grouped by the subsystem or pathway that their identifiers have in BiGG, VMH, KEGG or MetaCyc, so a group may be only a fragment of its pathway.

1. ATP:AMP phosphotransferase, EC 2.7.4.3
   ATP + AMP + H+ ⇌ 2 ADP  (cytosol)
   Genes: TSC_RS10920

2. 1-(5-Phospho-D-ribosyl)-5-amino-4-imidazolecarboxylate carboxy-lyase, EC 4.1.1.21
   H+ + 5'-Phosphoribosyl-4-carboxy-5-aminoimidazole ⇌ CO2 + AIR  (cytosol)
   Genes: (TSC_RS03060 and TSC_RS03065) or TSC_RS03060 or TSC_RS03065

3. 2-(Formamido)-N1-(5-phosphoribosyl)acetamidine cyclo-ligase (ADP-forming), EC 6.3.3.1
   ATP + 5'-Phosphoribosylformylglycinamidine ⇌ ADP + Phosphate + H+ + AIR  (cytosol)
   Genes: TSC_RS00740

4. rxn04457
   5-Hydroxy-2-oxo-4-ureido-2,5-dihydro-1H-imidazole-5-carboxylate → CO2 + (R)-Allantoin  (cytosol)

5. 5-phosphoribosylamine:diphosphate phospho-alpha-D-ribosyltransferase (glutamate-amidating), EC 2.4.2.14
   H2O + L-Glutamine + PRPP → PPi + L-Glutamate + H+ + 5-Phosphoribosylamine  (cytosol)
   Genes: TSC_RS10720

6. 5-Phospho-D-ribosylamine:glycine ligase (ADP-forming), EC 6.3.4.13
   ATP + Glycine + 5-Phosphoribosylamine → ADP + Phosphate + H+ + GAR  (cytosol)
   Genes: TSC_RS03605

7. 10-Formyltetrahydrofolate:5'-phosphoribosylglycinamide formyltransferase, EC 2.1.2.2
   10-Formyltetrahydrofolate + GAR ⇌ H+ + Tetrahydrofolate + N-Formyl-GAR  (cytosol)
   Genes: TSC_RS03600

8. 10-Formyltetrahydrofolate:5'-phosphoribosyl-5-amino-4-imidazolecarboxamide formyltransferase, EC 2.1.2.3
   10-Formyltetrahydrofolate + AICAR ⇌ Tetrahydrofolate + FAICAR  (cytosol)
   Genes: TSC_RS05050

9. IMP 1,2-hydrolase (decyclizing), EC 2.1.2.3, 3.5.4.10
   H2O + IMP ⇌ FAICAR  (cytosol)
   Genes: TSC_RS05050

10. 5'-Phosphoribosylformylglycinamide:L-glutamine amido-ligase (ADP-forming), EC 6.3.5.3
   H2O + ATP + L-Glutamine + N-Formyl-GAR → ADP + Phosphate + L-Glutamate + H+ + 5'-Phosphoribosylformylglycinamidine  (cytosol)
   Genes: TSC_RS10705 and TSC_RS10700 and TSC_RS10715

11. ATP:GDP phosphotransferase, EC 2.7.4.6
   ATP + GDP ⇌ ADP + GTP  (cytosol)
   Genes: TSC_RS00045

12. Adenosine 5'-monophosphate phosphohydrolase, EC 3.1.3.5
   H2O + AMP → Phosphate + Adenosine  (cytosol)
   Genes: TSC_RS02510

13. Adenosine:phosphate alpha-D-ribosyltransferase, EC 2.4.2.1
   Phosphate + Adenosine ⇌ Adenine + Ribose 1-phosphate  (cytosol)
   Genes: TSC_RS03820 and TSC_RS02710

14. AMP:diphosphate phospho-D-ribosyltransferase, EC 2.4.2.7, 2.4.2.8
   PRPP + Adenine → PPi + AMP + H+  (cytosol)
   Genes: TSC_RS10535 and TSC_RS10540

15. Deoxyadenosine:orthophosphate ribosyltransferase, EC 2.4.2.1
   Phosphate + Deoxyadenosine ⇌ Adenine + deoxyribose-1-phosphate  (cytosol)
   Genes: TSC_RS03820 and TSC_RS02710

16. Deoxyguanosine:orthophosphate ribosyltransferase, EC 2.4.2.1, 2.4.2.4
   Phosphate + Deoxyguanosine ⇌ Guanine + deoxyribose-1-phosphate  (cytosol)
   Genes: TSC_RS03820 and TSC_RS02710

17. guanosine:phosphate alpha-D-ribosyltransferase, EC 2.4.2.1, 2.4.2.15
   Phosphate + Guanosine ⇌ Guanine + Ribose 1-phosphate  (cytosol)
   Genes: TSC_RS03820 and TSC_RS02710

18. GMP:diphosphate 5-phospho-alpha-D-ribosyltransferase, EC 2.4.2.22, 2.4.2.7, 2.4.2.8
   PRPP + Guanine → PPi + H+ + GMP  (cytosol)
   Genes: TSC_RS11100 or TSC_RS03465

19. Guanosine 5'-monophosphate phosphohydrolase, EC 3.1.3.5
   H2O + GMP → Phosphate + Guanosine  (cytosol)
   Genes: TSC_RS02510

20. ATP:GMP phosphotransferase, EC 2.7.4.8
   ATP + H+ + GMP ⇌ ADP + GDP  (cytosol)
   Genes: TSC_RS10765

21. inosine:phosphate alpha-D-ribosyltransferase, EC 2.4.2.1, 2.4.2.15
   Phosphate + Inosine ⇌ HYXN + Ribose 1-phosphate  (cytosol)
   Genes: TSC_RS03820 and TSC_RS02710

22. IMP:diphosphate phospho-D-ribosyltransferase, EC 2.4.2.8
   PRPP + HYXN → PPi + H+ + IMP  (cytosol)
   Genes: TSC_RS11100

23. IMP:L-aspartate ligase (GDP-forming), EC 6.3.4.4
   GTP + L-Aspartate + IMP → Phosphate + GDP + 2 H+ + Adenylosuccinate  (cytosol)
   Genes: TSC_RS11110

24. N6-(1,2-dicarboxyethyl)AMP AMP-lyase (fumarate-forming), EC 4.3.2.2
   Adenylosuccinate ⇌ AMP + Fumarate  (cytosol)
   Genes: TSC_RS10680

25. 1-(5'-Phosphoribosyl)-5-amino-4-(N-succinocarboxamide)-imidazole AMP-lyase, EC 4.3.2.2
   SAICAR ⇌ H+ + Fumarate + AICAR  (cytosol)
   Genes: TSC_RS10680

26. Inosine 5'-monophosphate phosphohydrolase, EC 3.1.3.5, 3.1.3.99
   H2O + IMP → Phosphate + Inosine  (cytosol)
   Genes: TSC_RS02510

27. IMP:NAD+ oxidoreductase, EC 1.1.1.205
   H2O + NAD + IMP ⇌ NADH + H+ + XMP  (cytosol)
   Genes: TSC_RS02360

28. Xanthosine 5'-phosphate phosphohydrolase, EC 3.1.3.5
   H2O + XMP → Phosphate + Xanthosine  (cytosol)
   Genes: TSC_RS02510

29. Xanthosine:orthophosphate ribosyltransferase, EC 2.4.2.-, 2.4.2.1
   Phosphate + Xanthosine ⇌ XAN + Ribose 1-phosphate  (cytosol)
   Genes: TSC_RS03820 and TSC_RS02710

30. XMP:pyrophosphate phosphoribosyltransferase, EC 2.4.2.22, 2.4.2.8
   PRPP + XAN → PPi + H+ + XMP  (cytosol)
   Genes: TSC_RS11100 or TSC_RS03465

31. Xanthosine-5'-phosphate:ammonia ligase (AMP-forming), EC 6.3.4.1, 6.3.5.2
   ATP + NH3 + XMP → PPi + AMP + 3 H+ + GMP  (cytosol)

32. Deoxyinosine:orthophosphate ribosyltransferase, EC 2.4.2.1, 2.4.2.4
   Phosphate + Deoxyinosine ⇌ HYXN + deoxyribose-1-phosphate  (cytosol)
   Genes: TSC_RS03820 and TSC_RS02710

33. 1-(5-Phosphoribosyl)-5-amino-4-carboxyimidazole:L-aspartate ligase (ADP-forming), EC 6.3.2.6
   ATP + L-Aspartate + 5'-Phosphoribosyl-4-carboxy-5-aminoimidazole → ADP + Phosphate + H+ + SAICAR  (cytosol)
   Genes: TSC_RS10695

34. ATP:IDP phosphotransferase, EC 2.7.4.6
   ATP + IDP ⇌ ADP + ITP  (cytosol)
   Genes: TSC_RS00045

35. ADPribose ribophosphohydrolase, EC 3.6.1.-, 3.6.1.13, 3.6.1.21
   H2O + ADPribose → AMP + 2 H+ + ribose-5-phosphate  (cytosol)
   Genes: TSC_RS05040 and TSC_RS03435

36. 2'-Deoxyadenosine 5'-diphosphate:oxidized-thioredoxin 2'-oxidoreductase, EC 1.17.4.1
   ADP + trdrd → H2O + dADP + trdox  (cytosol)
   Genes: TSC_RS05965 or TSC_RS05970

37. ATP:dAMP phosphotransferase, EC 2.7.4.11, 2.7.4.3
   ATP + H+ + dAMP ⇌ ADP + dADP  (cytosol)
   Genes: TSC_RS10920

38. ATP:dADP phosphotransferase, EC 2.7.4.6
   ATP + dADP ⇌ ADP + dATP  (cytosol)
   Genes: TSC_RS00045

39. ATP:sulfate adenylyltransferase, EC 2.7.7.4
   ATP + Sulfate ⇌ PPi + APS  (cytosol)
   Genes: TSC_RS05775

40. ATP diphosphate-lyase (cyclizing; 3',5'-cyclic-AMP-forming), EC 4.6.1.1
   ATP → PPi + H+ + cAMP  (cytosol)
   Genes: TSC_RS03480 or TSC_RS03480

41. 2'-Deoxyguanosine 5'-diphosphate:oxidized-thioredoxin 2'-oxidoreductase, EC 1.17.4.1
   GDP + trdrd → H2O + dGDP + trdox  (cytosol)
   Genes: TSC_RS05965 or TSC_RS05970

42. ATP:(d)GMP phosphotransferase, EC 2.7.4.12, 2.7.4.8
   ATP + H+ + dGMP ⇌ ADP + dGDP  (cytosol)
   Genes: TSC_RS10765

43. ATP:dGDP phosphotransferase, EC 2.7.4.6
   ATP + dGDP ⇌ ADP + dGTP  (cytosol)
   Genes: TSC_RS00045

44. ATP:carbamate phosphotransferase, EC 2.7.2.2
   ATP + CO2 + NH3 → ADP + 2 H+ + Carbamoylphosphate  (cytosol)

45. 2'-Deoxyguanosine 5'-monophosphate phosphohydrolase, EC 3.1.3.5
   H2O + dGMP → Phosphate + Deoxyguanosine  (cytosol)
   Genes: TSC_RS02510

46. ATP:deoxyguanosine 5'-phosphotransferase, EC 2.7.1.113
   ATP + Deoxyguanosine ⇌ ADP + H+ + dGMP  (cytosol)
   Genes: TSC_RS09150 and TSC_RS09155

47. ATP:deoxyadenosine 5'-phosphotransferase, EC 2.7.1.76
   ATP + Deoxyadenosine ⇌ ADP + H+ + dAMP  (cytosol)
   Genes: TSC_RS09150 and TSC_RS09155

48. 2'-Deoxyadenosine 5'-monophosphate phosphohydrolase, EC 3.1.3.5
   H2O + dAMP → Phosphate + Deoxyadenosine  (cytosol)
   Genes: TSC_RS02510

Subsystem: Purine metabolism